One subsystem of Vibrionaceae_NWS_MAG_00017_testmultiplegenomes (TheMEMOLab/SalmonMicrobialGenomeAtlas_SMGA), a genome-scale metabolic model of an organism or community that the file does not name: 7 reactions and 10 genes.

1. 8-amino-7-oxononanoate synthase, EC 2.3.1.47
   L-alanine + proton + Pimeloyl-CoA <-> 8-Amino-7-oxononanoate + Carbon dioxide + Coenzyme A  (cytosol)
   Genes: Vibrionaceae_NWS_MAG_00017__testmultiplegenomes.RAST.CDS.2417

2. adenosylmethionine-8-amino-7-oxononanoate transaminase, EC 2.6.1.62
   8-Amino-7-oxononanoate + S-Adenosyl-L-methionine <-> S-Adenosyl-4-methylthio-2-oxobutanoate + 7,8-Diaminononanoate  (cytosol)
   Genes: Vibrionaceae_NWS_MAG_00017__testmultiplegenomes.RAST.CDS.1060

3. dethiobiotin synthase, EC 6.3.3.3
   ATP + Carbon dioxide + 7,8-Diaminononanoate -> ADP + Dethiobiotin + 3 proton + hydrogenphosphate  (cytosol)
   Genes: Vibrionaceae_NWS_MAG_00017__testmultiplegenomes.RAST.CDS.147

4. biotin-[acetyl-CoA-carboxylase] ligase, irreversible
   Biotinyl-5-AMP + Diphosphate -> ATP + Biotin + proton  (cytosol)
   Genes: Vibrionaceae_NWS_MAG_00017__testmultiplegenomes.RAST.CDS.2303

5. Biotin sulfoxide reductase, EC 1.-.-.-
   d-biotin d-sulfoxide + proton + Nicotinamide adenine dinucleotide phosphate - reduced -> Biotin + Water + Nicotinamide adenine dinucleotide phosphate  (cytosol)
   Genes: Vibrionaceae_NWS_MAG_00017__testmultiplegenomes.RAST.CDS.2158 or Vibrionaceae_NWS_MAG_00017__testmultiplegenomes.RAST.CDS.644 or Vibrionaceae_NWS_MAG_00017__testmultiplegenomes.RAST.CDS.656

6. Holocarboxylase Synthestase (Biotin Protein Ligase)
   Apocarboxylase (Lys residue) + Biotinyl-5-AMP -> AMP + Holocarboxylase (biotin covalent bound to Lys residue of apoC) + proton  (cytosol)
   Genes: Vibrionaceae_NWS_MAG_00017__testmultiplegenomes.RAST.CDS.2303

7. biotin-carboxyl-carrier-protein:carbon-dioxide ligase (ADP-forming)
   Holocarboxylase (biotin covalent bound to Lys residue of apoC) + ATP + Bicarbonate -> ADP + Carboxybiotin-carboxyl-carrier protein + proton + hydrogenphosphate  (cytosol)
   Genes: Vibrionaceae_NWS_MAG_00017__testmultiplegenomes.RAST.CDS.2314 and Vibrionaceae_NWS_MAG_00017__testmultiplegenomes.RAST.CDS.2303 and (Vibrionaceae_NWS_MAG_00017__testmultiplegenomes.RAST.CDS.2517 or Vibrionaceae_NWS_MAG_00017__testmultiplegenomes.RAST.CDS.2313)

Subsystem: Biotin metabolism